One subsystem of AGORA2 Acinetobacter baumannii AB TG27343, a genome-scale metabolic model of Acinetobacter baumannii AB TG27343, version 2.01: 13 reactions and 14 genes.

1. 4-amino-5-hydroxymethyl-2-methylpyrimidine synthetase
   5-amino-1-(5-phospho-D-ribosyl)imidazole + H2O => 4-Amino-5-hydroxymethyl-2-methylpyrimidine + glycolaldehyde + 0.5 O2 + phosphate  (cytosol)
   Genes: B785_RS0118445

2. hydroxymethylpyrimidine kinase (ATP), EC 2.7.1.49
   4-Amino-5-hydroxymethyl-2-methylpyrimidine + ATP => 4-Amino-2-methyl-5-phosphomethylpyrimidine + ADP + H+  (cytosol)
   Genes: B785_RS0116210

3. phosphomethylpyrimidine kinase, EC 2.7.4.7
   4-Amino-2-methyl-5-phosphomethylpyrimidine + ATP => 2-Methyl-4-amino-5-hydroxymethylpyrimidine diphosphate + ADP  (cytosol)
   Genes: 1221288.3.3091_18.peg

4. thiamine-phosphate diphosphorylase, EC 2.5.1.3
   2-Methyl-4-amino-5-hydroxymethylpyrimidine diphosphate + 4-Methyl-5-(2-phosphoethyl)-thiazole + H+ => Diphosphate + Thiamin monophosphate  (cytosol)
   Genes: B785_RS0100530

5. thiamine-phosphate kinase, EC 2.7.4.16
   ATP + Thiamin monophosphate => ADP + Thiamine diphosphate  (cytosol)
   Genes: B785_RS0111440

6. Thiamine-phosphate diphosphorylase
   2-Methyl-4-amino-5-hydroxymethylpyrimidine diphosphate + 4-Methyl-5-[2-(phosphonooxy)ethyl]-1,3-thiazole-2-carboxylate + 2 H+ <=> CO2 + Diphosphate + Thiamin monophosphate  (cytosol)
   Genes: 1221288.3.95_5.peg

7. 4-amino-2-methyl-5-phosphomethylpyrimidine synthetase
   5-amino-1-(5-phospho-D-ribosyl)imidazole + H2O + NAD+ => 4-Amino-2-methyl-5-phosphomethylpyrimidine + 2 Formate + 3 H+ + NADH  (cytosol)

8. 4-amino-2-methyl-5-phosphomethylpyrimidine synthetase
   5-amino-1-(5-phospho-D-ribosyl)imidazole + S-Adenosyl-L-methionine => 4-Amino-2-methyl-5-phosphomethylpyrimidine + carbon monoxide + 5-Deoxyadenosine + Formate + 2 H+ + L-methionine  (cytosol)
   Genes: 1221288.3.3507_16.peg

9. Glycine oxidase, EC 1.4.3.19
   Glycine + O2 => Hydrogen peroxide + Iminoglycine  (cytosol)
   Genes: 1221288.3.3621.peg

10. Thiazole synthase
   1-deoxy-D-xylulose 5-phosphate + Iminoglycine + Thiocarboxy-[ThiS protein] <=> 2-[(2R,5Z)-2-Carboxy-4-methylthiazol-5(2H)-ylidene]ethyl phosphate + 2 H2O + H+ + [ThiS protein]  (cytosol)
   Genes: 1221288.3.394.peg

11. Glycine oxidase, EC 1.4.3.19, 1.4.3.3
   Glycine + H2O + O2 => glyoxylate + Hydrogen peroxide + Ammonium  (cytosol)
   Genes: B785_RS0119030

12. hydroxyethylthiazole kinase, EC 2.7.1.50
   4-Methyl-5-(2-hydroxyethyl)-thiazole + ATP => 4-Methyl-5-(2-phosphoethyl)-thiazole + ADP + H+  (cytosol)
   Genes: B785_RS0106660

13. thiazole phosphate synthesis
   ATP + L-cysteine + 1-deoxy-D-xylulose 5-phosphate + L-tyrosine => 4-Hydroxy-benzyl alcohol + 4-Methyl-5-(2-phosphoethyl)-thiazole + L-alanine + AMP + CO2 + H2O + H+ + Diphosphate  (cytosol)
   Genes: unknown gene and B785_RS0104335 and B785_RS0102105 and unknown genes and B785_RS0102110

Subsystem: Thiamine metabolism